1056_or_mb1_mdr_rdr_dp_mb2_lib_bz_fix (JorgeAEP/JorgeEspejel_MasterThesis): Heavy Metal Tolerance
Organism: an organism or community that the file does not name
4 reactions and 3 genes.
The model file names no subsystems; reactions are grouped by the subsystem or pathway that their identifiers have in BiGG, VMH, KEGG or MetaCyc, so a group may be only a fragment of its pathway.

1. Cadmium  Cd2  transport out via proton antiport  cytosolexternal
   Cadmium [cytosol] + H+ [periplasm] → Cadmium [extracellular space] + H+ [cytosol]
   Genes: LGNGDG_03125 and LGNGDG_03126 and LGNGDG_03127

2. Cadmium  Cd2  transport out via proton antiport  periplasmexternal
   Cadmium [periplasm] + H+ [periplasm] → Cadmium [extracellular space] + H+ [cytosol]
   Genes: LGNGDG_03125 and LGNGDG_03126 and LGNGDG_03127

3. Zinc  Zn2  transport out via proton antiport  cytosolexternal
   H+ [periplasm] + Zinc [cytosol] → H+ [cytosol] + Zinc [extracellular space]
   Genes: LGNGDG_03125 and LGNGDG_03126 and LGNGDG_03127

4. Zinc  Zn2  transport out via proton antiport  periplasmexternal
   H+ [periplasm] + Zinc [periplasm] → H+ [cytosol] + Zinc [extracellular space]
   Genes: LGNGDG_03125 and LGNGDG_03126 and LGNGDG_03127

Genes: LGNGDG_03125, LGNGDG_03126, LGNGDG_03127